Cardiolipin Biosynthesis CL(14:0/22:5(4Z,7Z,10Z,13Z,16Z)/16:1(9Z)/16:0) (SMP0661595)

Organism: Rattus norvegicus
Category: Metabolite Pathway / Metabolic
Propagated by homology from SMP0221077

Summary:
Cardiolipin (CL) is an important component of the inner mitochondrial membrane where it constitutes about 20% of the total lipid composition. It is essential for the optimal function of numerous enzymes that are involved in mitochondrial energy metabolism (Wikipedia). Cardiolipin biosynthesis occurs mainly in the mitochondria, but there also exists an alternative synthesis route for CDP-diacylglycerol that takes place in the endoplasmic reticulum. This second route may supplement this pathway. All membrane-localized enzymes are coloured dark green in the image. First, dihydroxyacetone phosphate (or glycerone phosphate) from glycolysis is used by the cytosolic enzyme glycerol-3-phosphate dehydrogenase [NAD(+)] to synthesize sn-glycerol 3-phosphate. Second, the mitochondrial outer membrane enzyme glycerol-3-phosphate acyltransferase esterifies an acyl-group to the sn-1 position of sn-glycerol 3-phosphate to form 1-acyl-sn-glycerol 3-phosphate (lysophosphatidic acid or LPA). Third, the enzyme 1-acyl-sn-glycerol-3-phosphate acyltransferase converts LPA into phosphatidic acid (PA or 1,2-diacyl-sn-glycerol 3-phosphate) by esterifying an acyl-group to the sn-2 position of the glycerol backbone. PA is then transferred to the inner mitochondrial membrane to continue cardiolipin synthesis. Fourth, magnesium-dependent phosphatidate cytidylyltransferase catalyzes the conversion of PA into CDP-diacylglycerol. Fifth, CDP-diacylglycerol--glycerol-3-phosphate 3-phosphatidyltransferase synthesizes phosphatidylglycerophosphate (PGP). Sixth, phosphatidylglycerophosphatase and protein-tyrosine phosphatase dephosphorylates PGP to form phosphatidylglycerol (PG). Last, cardiolipin synthase catalyzes the synthesis of cardiolipin by transferring a phosphatidyl group from a second CDP-diacylglycerol to PG. It requires a divalent metal cation cofactor.

References:
PMID 15057822, PMID 22673903, PMID 15489334, PMID 15632090